A KEGG organism pathway
Organism: Enterococcus faecalis V583 (Prokaryotes > Bacteria > Bacilli > Enterococcus)
Derived from the reference map by orthology, which does not show that the pathway is active here.

[Reactions]
* D-Glucose 1-phosphate => UDP-glucose. UTP + D-Glucose 1-phosphate <=> Diphosphate + UDP-glucose (R00289, EC 2.7.7.9). Catalysed by UTP--glucose-1-phosphate uridylyltransferase: galU (EF1746).
* D-Glucose 1-phosphate <=> D-Glucose 6-phosphate (R08639, EC 5.4.2.2). Catalysed by phosphoglucomutase: EF2425.
* D-Glucose => D-Glucose 6-phosphate. ATP + D-Glucose <=> ADP + D-Glucose 6-phosphate (R00299, EC 2.7.1.2). Catalysed by glucokinase: glcK (EF2788).
* beta-D-Glucose 1-phosphate <=> D-Glucose 6-phosphate (R11310, EC 5.4.2.6). Catalysed by beta-phosphoglucomutase: pgmB (EF0956), EF3158.
* D-Glucose 6-phosphate <=> D-Fructose 6-phosphate (R00771, EC 5.3.1.9). Catalysed by glucose-6-phosphate isomerase: pgi (EF1416).
* alpha,alpha-Trehalose => alpha,alpha'-Trehalose 6-phosphate. alpha,alpha-Trehalose + Protein N(pi)-phospho-L-histidine <=> alpha,alpha'-Trehalose 6-phosphate + Protein histidine (R02780, EC 2.7.1.201). Catalysed by sugar PTS system EIIA component: EF2438; trehalose PTS system EIIBC or EIIBCA component: EF2213.
* Cellobiose => D-Glucose. Cellobiose + H2O <=> 2 D-Glucose (R00306, EC 3.2.1.21). Catalysed by beta-glucosidase: EF1238.
* Cellobiose => 6-Phospho-beta-D-glucosyl-(1,4)-D-glucose. Protein N(pi)-phospho-L-histidine + Cellobiose <=> Protein histidine + 6-Phospho-beta-D-glucosyl-(1,4)-D-glucose (R11172, EC 2.7.1.205). Catalysed by cellobiose PTS system EIIA component: EF1018; cellobiose PTS system EIIB component: EF1012, EF1017, EF1159, EF1769; cellobiose PTS system EIIC component: EF0292, EF0834, EF1013, EF1019, EF1160, EF1529, EF2257, EF3285.
* 6-Phospho-beta-D-glucosyl-(1,4)-D-glucose => D-Glucose 6-phosphate + D-Glucose. 6-Phospho-beta-D-glucosyl-(1,4)-D-glucose + H2O <=> D-Glucose + D-Glucose 6-phosphate (R00839, EC 3.2.1.86). Catalysed by 6-phospho-beta-glucosidase: EF1411; 6-phospho-beta-glucosidase: EF0271, EF0272, EF0291, EF1020, EF1243, EF1606, EF2597.
* Cellodextrin => Cellobiose + D-Glucose. Cellodextrin + (n-2) H2O <=> (n-2) D-Glucose + Cellobiose (R02887, EC 3.2.1.21). Catalysed by beta-glucosidase: EF1238.
* Starch <=> Dextrin + Maltose (R02112, EC 3.2.1.133). Catalysed by cyclomaltodextrinase / maltogenic alpha-amylase / neopullulanase: EF1347.
* Maltose => D-Glucose. Maltose + H2O <=> 2 D-Glucose (R00028, EC 3.2.1.20). Catalysed by alpha-glucosidase: EF1349, EF1602.
* Maltose => D-Glucose + beta-D-Glucose 1-phosphate. Maltose + Orthophosphate <=> D-Glucose + beta-D-Glucose 1-phosphate (R01555, EC 2.4.1.8). Catalysed by maltose phosphorylase: EF0957.
* Maltose => Maltose 6'-phosphate. Protein N(pi)-phospho-L-histidine + Maltose <=> Protein histidine + Maltose 6'-phosphate (R04111, EC 2.7.1.208). Catalysed by sugar PTS system EIIA component: EF2438; maltose/glucose PTS system EIICB component: EF0028; maltose PTS system EIICB or EIICBA component: EF0958.
* Maltose 6'-phosphate => Maltose. Maltose 6'-phosphate + H2O <=> Maltose + Orthophosphate (R10486, EC 3.1.3.90). Catalysed by maltose 6'-phosphate phosphatase: EF0960.
* Cyclomaltodextrin => Maltodextrin. Cyclomaltodextrin + H2O <=> Maltodextrin (R03122, EC 3.2.1.54). Catalysed by cyclomaltodextrinase / maltogenic alpha-amylase / neopullulanase: EF1347.
* Maltodextrin => Maltose. Maltodextrin + H2O <=> Maltose (R11262, EC 3.2.1.133). Catalysed by cyclomaltodextrinase / maltogenic alpha-amylase / neopullulanase: EF1347.
* Sucrose => D-Glucose + D-Fructose. Sucrose + H2O <=> D-Fructose + D-Glucose (R00801, EC 3.2.1.20, 3.2.1.26). Catalysed by alpha-glucosidase: EF1349, EF1602; beta-fructofuranosidase: scrB-1 (EF1603), scrB-2 (EFA0069).
* D-Fructose => D-Fructose 6-phosphate. ATP + D-Fructose <=> ADP + D-Fructose 6-phosphate (R00760, EC 2.7.1.4). Catalysed by fructokinase: cscK (EF1179).
* Sucrose => Sucrose 6-phosphate. Sucrose + Protein N(pi)-phospho-L-histidine <=> Sucrose 6-phosphate + Protein histidine (R00811, EC 2.7.1.211). Catalysed by sucrose PTS system EIIBCA or EIIBC component: EF1601, EF2435, EFA0067.
* Sucrose 6-phosphate => D-Fructose + D-Glucose 6-phosphate. Sucrose 6-phosphate + H2O <=> D-Fructose + D-Glucose 6-phosphate (R03921, EC 3.2.1.26). Catalysed by beta-fructofuranosidase: scrB-1, scrB-2.
* beta-D-Glucoside => D-Glucose. beta-D-Glucoside + H2O <=> D-Glucose + ROH (R03527, EC 3.2.1.21). Catalysed by beta-glucosidase: EF1238.

This pathway is Starch and sucrose metabolism - Enterococcus faecalis V583.
KEGG pathway efa00500
Class: Metabolism > Carbohydrate metabolism
